Reactions with no subsystem in Lacticaseibacillus rhamnosus (part 2 of 3)
Subsystem of Lactobacillus rhamnosus strain 390_LRHA (Tjmoutinho/Lactobacillus), a genome-scale metabolic model of Lacticaseibacillus rhamnosus. It holds 301 reactions and 227 genes.

99. 11-methyl-dodecanoyl-ACP:malonyl-[acyl-carrier-protein] C-acyltransferase (decarboxylating) (rxn05400_c), EC 2.3.1.0
   Malonyl-acyl-carrierprotein- + 11-methyl-dodecanoyl-ACP => CO2 + ACP + 13-methyl-3-oxo-tetra-decanoyl-ACP  (cytosol)
   Genes: 47715__SBML_DOTjSBML_DOT__peg_._2277 and 47715__SBML_DOTjSBML_DOT__peg_._2282

100. 13-methyl-3-oxo-tetra-decanoyl-ACP:NADP+ oxidoreductase (rxn05401_c), EC 1.1.1.0
   NADPH + H+ + 13-methyl-3-oxo-tetra-decanoyl-ACP => NADP + 13-methyl-3-hydroxy-tetra-decanoyl-ACP  (cytosol)

101. 13-methyl-3-hydroxy-tetra-decanoyl-ACP hydro-lyase (rxn05402_c), EC 4.2.1.0
   13-methyl-3-hydroxy-tetra-decanoyl-ACP => H2O + 13-methyl-trans-tetra-dec-2-enoyl-ACP  (cytosol)

102. 13-methyl-trans-tetra-dec-2-enoyl-ACP:NAD+ oxidoreductase (A-specific) (rxn05443_c), EC 1.3.1.0
   NADH + H+ + 13-methyl-trans-tetra-dec-2-enoyl-ACP => NAD + 13-methyl-tetra-decanoyl-ACP  (cytosol)

103. 13-methyl-tetra-decanoyl-ACP:malonyl-[acyl-carrier-protein] C-acyltransferase (decarboxylating) (rxn05404_c), EC 2.3.1.0
   Malonyl-acyl-carrierprotein- + 13-methyl-tetra-decanoyl-ACP => CO2 + ACP + 15-methyl-3-oxo-hexa-decanoyl-ACP  (cytosol)
   Genes: 47715__SBML_DOTjSBML_DOT__peg_._2277 and 47715__SBML_DOTjSBML_DOT__peg_._2282

104. 15-methyl-3-oxo-hexa-decanoyl-ACP:NADP+ oxidoreductase (rxn05405_c), EC 1.1.1.0
   NADPH + H+ + 15-methyl-3-oxo-hexa-decanoyl-ACP => NADP + 15-methyl-3-hydroxy-hexa-decanoyl-ACP  (cytosol)

105. 15-methyl-3-hydroxy-hexa-decanoyl-ACP hydro-lyase (rxn05406_c), EC 4.2.1.0
   15-methyl-3-hydroxy-hexa-decanoyl-ACP => H2O + 15-methyl-trans-hexa-dec-2-enoyl-ACP  (cytosol)

106. 15-methyl-trans-hexa-dec-2-enoyl-ACP:NAD+ oxidoreductase (A-specific) (rxn05444_c), EC 1.3.1.0
   NADH + H+ + 15-methyl-trans-hexa-dec-2-enoyl-ACP => NAD + 15-methyl-hexa-decanoyl-ACP  (cytosol)

107. 4-methyl-3-oxo-hexanoyl-ACP:NADP+ oxidoreductase (rxn05360_c), EC 1.1.1.0
   NADPH + H+ + 4-methyl-3-oxo-hexanoyl-ACP => NADP + 4-methyl-3-hydroxy-hexanoyl-ACP  (cytosol)

108. 4-methyl-3-hydroxy-hexanoyl-ACP hydro-lyase (rxn05361_c), EC 4.2.1.0
   4-methyl-3-hydroxy-hexanoyl-ACP => H2O + 4-methyl-trans-hex-2-enoyl-ACP  (cytosol)

109. 4-methyl-trans-hex-2-enoyl-ACP:NAD+ oxidoreductase (A-specific) (rxn05433_c), EC 1.3.1.0
   NADH + H+ + 4-methyl-trans-hex-2-enoyl-ACP => NAD + 4-methyl-hexanoyl-ACP  (cytosol)

110. 4-methyl-hexanoyl-ACP:malonyl-[acyl-carrier-protein] C-acyltransferase (decarboxylating) (rxn05363_c), EC 2.3.1.0
   Malonyl-acyl-carrierprotein- + 4-methyl-hexanoyl-ACP => CO2 + ACP + 6-methyl-3-oxo-octanoyl-ACP  (cytosol)
   Genes: 47715__SBML_DOTjSBML_DOT__peg_._2277 and 47715__SBML_DOTjSBML_DOT__peg_._2282

111. 6-methyl-3-oxo-octanoyl-ACP:NADP+ oxidoreductase (rxn05364_c), EC 1.1.1.0
   NADPH + H+ + 6-methyl-3-oxo-octanoyl-ACP => NADP + 6-methyl-3-hydroxy-octanoyl-ACP  (cytosol)

112. 6-methyl-3-hydroxy-octanoyl-ACP hydro-lyase (rxn05365_c), EC 4.2.1.0
   6-methyl-3-hydroxy-octanoyl-ACP => H2O + 6-methyl-trans-oct-2-enoyl-ACP  (cytosol)

113. 6-methyl-trans-oct-2-enoyl-ACP:NAD+ oxidoreductase (A-specific) (rxn05434_c), EC 1.3.1.0
   NADH + H+ + 6-methyl-trans-oct-2-enoyl-ACP => NAD + 6-methyl-octanoyl-ACP  (cytosol)

114. 6-methyl-octanoyl-ACP:malonyl-[acyl-carrier-protein] C-acyltransferase (decarboxylating) (rxn05367_c), EC 2.3.1.0
   Malonyl-acyl-carrierprotein- + 6-methyl-octanoyl-ACP => CO2 + ACP + 8-methyl-3-oxo-decanoyl-ACP  (cytosol)
   Genes: 47715__SBML_DOTjSBML_DOT__peg_._2277 and 47715__SBML_DOTjSBML_DOT__peg_._2282

115. 8-methyl-3-oxo-decanoyl-ACP:NADP+ oxidoreductase (rxn05368_c), EC 1.1.1.0
   NADPH + H+ + 8-methyl-3-oxo-decanoyl-ACP => NADP + 8-methyl-3-hydroxy-decanoyl-ACP  (cytosol)

116. 8-methyl-3-hydroxy-decanoyl-ACP hydro-lyase (rxn05369_c), EC 4.2.1.0
   8-methyl-3-hydroxy-decanoyl-ACP => H2O + 8-methyl-trans-dec-2-enoyl-ACP  (cytosol)

117. 8-methyl-trans-dec-2-enoyl-ACP:NAD+ oxidoreductase (A-specific) (rxn05435_c), EC 1.3.1.0
   NADH + H+ + 8-methyl-trans-dec-2-enoyl-ACP => NAD + 8-methyl-decanoyl-ACP  (cytosol)

118. 8-methyl-decanoyl-ACP:malonyl-[acyl-carrier-protein] C-acyltransferase (decarboxylating) (rxn05371_c), EC 2.3.1.0
   Malonyl-acyl-carrierprotein- + 8-methyl-decanoyl-ACP => CO2 + ACP + 10-methyl-3-oxo-dodecanoyl-ACP  (cytosol)
   Genes: 47715__SBML_DOTjSBML_DOT__peg_._2277 and 47715__SBML_DOTjSBML_DOT__peg_._2282

119. 10-methyl-3-oxo-dodecanoyl-ACP:NADP+ oxidoreductase (rxn05372_c), EC 1.1.1.0
   NADPH + H+ + 10-methyl-3-oxo-dodecanoyl-ACP => NADP + 10-methyl-3-hydroxy-dodecanoyl-ACP  (cytosol)

120. 10-methyl-3-hydroxy-dodecanoyl-ACP hydro-lyase (rxn05373_c), EC 4.2.1.0
   10-methyl-3-hydroxy-dodecanoyl-ACP => H2O + 10-methyl-trans-dodec-2-enoyl-ACP  (cytosol)

121. 10-methyl-trans-dodec-2-enoyl-ACP:NAD+ oxidoreductase (A-specific) (rxn05436_c), EC 1.3.1.0
   NADH + H+ + 10-methyl-trans-dodec-2-enoyl-ACP => NAD + 10-methyl-dodecanoyl-ACP  (cytosol)

122. 10-methyl-dodecanoyl-ACP:malonyl-[acyl-carrier-protein] C-acyltransferase (decarboxylating) (rxn05375_c), EC 2.3.1.0
   Malonyl-acyl-carrierprotein- + 10-methyl-dodecanoyl-ACP => CO2 + ACP + 12-methyl-3-oxo-tetra-decanoyl-ACP  (cytosol)
   Genes: 47715__SBML_DOTjSBML_DOT__peg_._2277 and 47715__SBML_DOTjSBML_DOT__peg_._2282

123. 12-methyl-3-oxo-tetra-decanoyl-ACP:NADP+ oxidoreductase (rxn05376_c), EC 1.1.1.0
   NADPH + H+ + 12-methyl-3-oxo-tetra-decanoyl-ACP => NADP + 12-methyl-3-hydroxy-tetra-decanoyl-ACP  (cytosol)

124. 12-methyl-3-hydroxy-tetra-decanoyl-ACP hydro-lyase (rxn05377_c), EC 4.2.1.0
   12-methyl-3-hydroxy-tetra-decanoyl-ACP => H2O + 12-methyl-trans-tetra-dec-2-enoyl-ACP  (cytosol)

125. 12-methyl-trans-tetra-dec-2-enoyl-ACP:NAD+ oxidoreductase (A-specific) (rxn05437_c), EC 1.3.1.0
   NADH + H+ + 12-methyl-trans-tetra-dec-2-enoyl-ACP => NAD + 12-methyl-tetra-decanoyl-ACP  (cytosol)

126. 12-methyl-tetra-decanoyl-ACP:malonyl-[acyl-carrier-protein] C-acyltransferase (decarboxylating) (rxn05379_c), EC 2.3.1.0
   Malonyl-acyl-carrierprotein- + 12-methyl-tetra-decanoyl-ACP => CO2 + ACP + 14-methyl-3-oxo-hexa-decanoyl-ACP  (cytosol)
   Genes: 47715__SBML_DOTjSBML_DOT__peg_._2277 and 47715__SBML_DOTjSBML_DOT__peg_._2282

127. 14-methyl-3-oxo-hexa-decanoyl-ACP:NADP+ oxidoreductase (rxn05380_c), EC 1.1.1.0
   NADPH + H+ + 14-methyl-3-oxo-hexa-decanoyl-ACP => NADP + 14-methyl-3-hydroxy-hexa-decanoyl-ACP  (cytosol)

128. 14-methyl-3-hydroxy-hexa-decanoyl-ACP hydro-lyase (rxn05381_c), EC 4.2.1.0
   14-methyl-3-hydroxy-hexa-decanoyl-ACP => H2O + 14-methyl-trans-hexa-dec-2-enoyl-ACP  (cytosol)

129. 14-methyl-trans-hexa-dec-2-enoyl-ACP:NAD+ oxidoreductase (A-specific) (rxn05438_c), EC 1.3.1.0
   NADH + H+ + 14-methyl-trans-hexa-dec-2-enoyl-ACP => NAD + 14-methyl-hexa-decanoyl-ACP  (cytosol)

130. DNA replication (rxn13783_c)
   => DNA replication  (cytosol)
   Genes: (47715__SBML_DOTjSBML_DOT__peg_._1128 or 47715__SBML_DOTjSBML_DOT__peg_._256 or 47715__SBML_DOTjSBML_DOT__peg_._2681 or 47715__SBML_DOTjSBML_DOT__peg_._2683) and (47715__SBML_DOTjSBML_DOT__peg_._2998 or 47715__SBML_DOTjSBML_DOT__peg_._468) and 47715__SBML_DOTjSBML_DOT__peg_._1013 and 47715__SBML_DOTjSBML_DOT__peg_._1014 and 47715__SBML_DOTjSBML_DOT__peg_._1018 and 47715__SBML_DOTjSBML_DOT__peg_._1019 and 47715__SBML_DOTjSBML_DOT__peg_._1066 and 47715__SBML_DOTjSBML_DOT__peg_._1353 and 47715__SBML_DOTjSBML_DOT__peg_._1359 and 47715__SBML_DOTjSBML_DOT__peg_._207 and 47715__SBML_DOTjSBML_DOT__peg_._208 and 47715__SBML_DOTjSBML_DOT__peg_._221 and 47715__SBML_DOTjSBML_DOT__peg_._2398 and 47715__SBML_DOTjSBML_DOT__peg_._24 and 47715__SBML_DOTjSBML_DOT__peg_._2992 and 47715__SBML_DOTjSBML_DOT__peg_._460 and 47715__SBML_DOTjSBML_DOT__peg_._461 and 47715__SBML_DOTjSBML_DOT__peg_._856 and 47715__SBML_DOTjSBML_DOT__peg_._97

131. ATP:guanidinoethyyl-methyl-phosphate phosphotransferase (rxn03046_c), EC 2.7.3.7
   ATP + Guanidinoethyl methyl phosphate <=> ADP + H+ + N'-Phosphoguanidinoethyl methyl phosphate  (cytosol)
   Genes: 47715__SBML_DOTjSBML_DOT__peg_._1639

132. ATP:D-ribose-5-phosphate 1-phosphotransferase (rxn00771_c), EC 2.7.1.18
   ATP + H+ + ribose-5-phosphate <=> ADP + Ribose 1,5-bisphosphate  (cytosol)
   Genes: 47715__SBML_DOTjSBML_DOT__peg_._2770

133. isopentadecanoyl-lipoteichoic acid synthesis (n=24), linked, glucose substituted (rxn10304_c), EC 2.4.1.52
   24 UDP-glucose + Isopentadecanoyllipoteichoic acid (n=24), linked, unsubstituted <=> 24 UDP + Isopentadecanoyllipoteichoic acid (n=24), linked, glucose substituted  (cytosol)
   Genes: 47715__SBML_DOTjSBML_DOT__peg_._1011 or 47715__SBML_DOTjSBML_DOT__peg_._1184 or 47715__SBML_DOTjSBML_DOT__peg_._1185 or 47715__SBML_DOTjSBML_DOT__peg_._927 or 47715__SBML_DOTjSBML_DOT__peg_._998

134. rxn03463 (rxn03463_c), EC 2.4.99.8
   CMP-N-acetylneuraminate + GT1a <=> CMP + H+ + GQ1  (cytosol)
   Genes: 47715__SBML_DOTjSBML_DOT__peg_._230

135. Acylneuraminyl hydrolase (rxn03465_c), EC 3.2.1.18
   Neu5Ac + GT1b <=> H2O + GQ1  (cytosol)
   Genes: 47715__SBML_DOTjSBML_DOT__peg_._1882

136. Lactose galactohydrolase (rxn00816_c), EC 3.2.1.108, 3.2.1.23
   H2O + LACT <=> D-Glucose + Galactose  (cytosol)
   Genes: 47715__SBML_DOTjSBML_DOT__peg_._938 or 47715__SBML_DOTjSBML_DOT__peg_._938

137. Maltodextrin glucosidase (maltopentaose) (rxn08934_c)
   H2O + Maltopentaose <=> D-Glucose + Maltotetraose  (cytosol)
   Genes: 47715__SBML_DOTjSBML_DOT__peg_._2734 or 47715__SBML_DOTjSBML_DOT__peg_._3018

138. D-Glucose-1-phosphate:D-glucose-1-phosphate 6-phosphotransferase (rxn00013_c), EC 2.7.1.41
   2 H+ + 2 Glucose-1-phosphate <=> D-Glucose + D-glucose-1,6-biphosphate  (cytosol)
   Genes: 47715__SBML_DOTjSBML_DOT__peg_._2837

139. Maltodextrin glucosidase (maltohexaose) (rxn08935_c)
   H2O + Maltohexaose <=> D-Glucose + Maltopentaose  (cytosol)
   Genes: 47715__SBML_DOTjSBML_DOT__peg_._2734 or 47715__SBML_DOTjSBML_DOT__peg_._3018

140. Maltodextrin glucosidase (maltotetraose) (rxn08933_c)
   H2O + Maltotetraose <=> D-Glucose + Amylotriose  (cytosol)
   Genes: 47715__SBML_DOTjSBML_DOT__peg_._2734 or 47715__SBML_DOTjSBML_DOT__peg_._3018

141. D-glucose aldose-ketose-isomerase (rxn00223_c), EC 5.3.1.5
   D-Glucose <=> D-Fructose  (cytosol)
   Genes: 47715__SBML_DOTjSBML_DOT__peg_._2525

142. Maltodextrin glucosidase (maltoheptaose) (rxn08936_c)
   H2O + Maltoheptaose <=> D-Glucose + Maltohexaose  (cytosol)
   Genes: 47715__SBML_DOTjSBML_DOT__peg_._2734 or 47715__SBML_DOTjSBML_DOT__peg_._3018

143. beta-glucosidase (methyl-alpha-D-glucoside) (rxn09978_c), EC 3.2.1.21
   H2O + alpha-Methyl-D-glucoside <=> D-Glucose + Methanol  (cytosol)
   Genes: 47715__SBML_DOTjSBML_DOT__peg_._1882

144. beta-glucosidase (rxn09979_c), EC 3.2.1.21
   H2O + beta-Methylglucoside <=> D-Glucose + Methanol  (cytosol)
   Genes: 47715__SBML_DOTjSBML_DOT__peg_._1882

145. Gal-beta1->3GalNAc-beta1->4Gal-beta1->4Glc-beta1->1'Cer galactohydrolase (rxn03462_c), EC 3.2.1.23
   H2O + GA1 <=> Galactose + GA2  (cytosol)
   Genes: 47715__SBML_DOTjSBML_DOT__peg_._938

146. rxn06752 (rxn06752_c), EC 3.2.1.18
   H2O + GM2 <=> Neu5Ac + GA2  (cytosol)
   Genes: 47715__SBML_DOTjSBML_DOT__peg_._1882

147. rxn06394 (rxn06394_c), EC 3.2.1.18
   Neu5Ac + LacCer <=> H2O + GM3  (cytosol)
   Genes: 47715__SBML_DOTjSBML_DOT__peg_._1882

148. rxn03467 (rxn03467_c), EC 3.2.1.18
   H2O + GT1b <=> Neu5Ac + GD1b  (cytosol)
   Genes: 47715__SBML_DOTjSBML_DOT__peg_._1882

149. rxn06760 (rxn06760_c), EC 3.2.1.18
   Neu5Ac + GM1 <=> H2O + GD1a  (cytosol)
   Genes: 47715__SBML_DOTjSBML_DOT__peg_._1882

150. rxn03185 (rxn03185_c), EC 2.4.99.8
   CMP-N-acetylneuraminate + GD1a <=> CMP + H+ + GT1b  (cytosol)
   Genes: 47715__SBML_DOTjSBML_DOT__peg_._230

151. rxn06759 (rxn06759_c), EC 2.4.99.8
   CMP-N-acetylneuraminate + GM1 <=> CMP + H+ + GD1b  (cytosol)
   Genes: 47715__SBML_DOTjSBML_DOT__peg_._230

152. ATP:nucleoside-phosphate phosphotransferase (rxn05814_c), EC 2.7.4.4
   ATP + Nucleoside phosphate <=> ADP + NDP  (cytosol)
   Genes: 47715__SBML_DOTjSBML_DOT__peg_._224

153. myristoyl-lipoteichoic acid synthesis (n=24), unlinked, D-alanine substituted (rxn10317_c)
   24 ATP + 24 D-Alanine + Myristoyllipoteichoic acid (n=24), linked, unsubstituted => 24 PPi + 24 AMP + 50 H+ + Myristoyllipoteichoic acid (n=24), linked, D-alanine substituted  (cytosol)
   Genes: 47715__SBML_DOTjSBML_DOT__peg_._2042

154. diacylglycerol kinase (n-C14:1) (rxn08296_c), EC 2.7.1.107
   ATP + 1,2-Diacyl-sn-glycerol ditetradec-7-enoyl <=> ADP + 1,2-ditetradec-7-enoyl-sn-glycerol 3-phosphate  (cytosol)
   Genes: 47715__SBML_DOTjSBML_DOT__peg_._152

155. CDP-diacylglycerol synthetase (n-C14:1) (rxn08308_c), EC 2.7.7.41
   CTP + 1,2-ditetradec-7-enoyl-sn-glycerol 3-phosphate <=> PPi + H+ + CDP-1,2-ditetradec-7-enoylglycerol  (cytosol)
   Genes: 47715__SBML_DOTjSBML_DOT__peg_._1799

156. O3-acetyl-L-serine:thiosulfate 2-amino-2-carboxyethyltransferase (reducing, L-cysteine-forming) (rxn05733_c), EC 2.5.1.47, 2.5.1.49
   H2S2O3 + O-Acetyl-L-serine + trdrd => Acetate + H+ + Sulfite + L-Cysteine + trdox  (cytosol)
   Genes: 47715__SBML_DOTjSBML_DOT__peg_._799

157. citrate oxaloacetate-lyase (forming acetate from the pro-S carboxymethyl group of citrate) (rxn00265_c), EC 4.1.3.6
   Citrate <=> Acetate + Oxaloacetate  (cytosol)
   Genes: 47715__SBML_DOTjSBML_DOT__peg_._118 or 47715__SBML_DOTjSBML_DOT__peg_._117 or 47715__SBML_DOTjSBML_DOT__peg_._119

158. NADH dehydrogenase (menaquinone-8 & 0 protons) (rxn08971_c), EC 1.6.5.3
   NADH + H+ + Menaquinone 8 => NAD + Menaquinol 8  (cytosol)
   Genes: 47715__SBML_DOTjSBML_DOT__peg_._587

159. quinone reductase (rxn08976_c), EC 1.6.5.2, 1.6.5.3
   NADH + H+ + 2-Demethylmenaquinone 8 => NAD + 2-Demethylmenaquinol 8  (cytosol)
   Genes: 47715__SBML_DOTjSBML_DOT__peg_._587

160. rxn02687 (rxn02687_c), EC 1.1.1.379, 1.2.1.-
   NAD + (R)-Mandelate <=> NADH + H+ + Benzoylformate  (cytosol)
   Genes: 47715__SBML_DOTjSBML_DOT__peg_._1030 or 47715__SBML_DOTjSBML_DOT__peg_._2818

161. 4-methyl-pentanoyl-ACP:malonyl-[acyl-carrier-protein] C-acyltransferase (decarboxylating) (rxn05413_c), EC 2.3.1.0
   Malonyl-acyl-carrierprotein- + 4-methyl-pentanoyl-ACP => CO2 + ACP + 6-methyl-3-oxo-heptanoyl-ACP  (cytosol)
   Genes: 47715__SBML_DOTjSBML_DOT__peg_._2277 and 47715__SBML_DOTjSBML_DOT__peg_._2282

162. ATP:sedoheptulose 1-phosphotransferase (rxn02703_c), EC 2.7.1.3
   ATP + Volemulose <=> ADP + Sedoheptulose 1-phosphate  (cytosol)
   Genes: 47715__SBML_DOTjSBML_DOT__peg_._2204

163. reduced-riboflavin:NAD+ oxidoreductase (rxn08521_c), EC 1.5.1.30, 1.5.1.41
   NADH + 2 H+ + Riboflavin <=> NAD + Reduced riboflavin  (cytosol)
   Genes: 47715__SBML_DOTjSBML_DOT__peg_._233

164. 2-Acetolactate carboxy-lyase (rxn02113_c), EC 4.1.1.5
   H+ + ALCTT => CO2 + ACTN  (cytosol)
   Genes: 47715__SBML_DOTjSBML_DOT__peg_._828

165. NAD kinase (dTTP) (rxn10060_c), EC 2.7.1.23
   NAD + TTP <=> NADP + H+ + dTDP  (cytosol)
   Genes: 47715__SBML_DOTjSBML_DOT__peg_._1675

166. methionyl aminopeptidase (rxn12638_c)
   H2O + gly-pro-L => Glycine + L-Proline  (cytosol)
   Genes: 47715__SBML_DOTjSBML_DOT__peg_._1932 or (47715__SBML_DOTjSBML_DOT__peg_._1008 or 47715__SBML_DOTjSBML_DOT__peg_._237)

167. FACOAL150(anteiso) (rxn05248_c), EC 6.2.1.3
   ATP + CoA + fa4 => PPi + AMP + fa4coa  (cytosol)
   Genes: 47715__SBML_DOTjSBML_DOT__peg_._873

168. lactate oxidation (rxn08792_c), EC 1.1.2.3
   L-Lactate + Ubiquinone-8 => Pyruvate + Ubiquinol-8  (cytosol)
   Genes: 47715__SBML_DOTjSBML_DOT__peg_._1079 or 47715__SBML_DOTjSBML_DOT__peg_._1580 or 47715__SBML_DOTjSBML_DOT__peg_._1648 or 47715__SBML_DOTjSBML_DOT__peg_._2742

169. 2-Acetolactate pyruvate-lyase (carboxylating) (rxn02185_c), EC 2.2.1.6
   TPP + ALCTT <=> Pyruvate + 2-Hydroxyethyl-ThPP  (cytosol)
   Genes: 47715__SBML_DOTjSBML_DOT__peg_._827

170. 6-methyl-heptanoyl-ACP:malonyl-[acyl-carrier-protein] C-acyltransferase (decarboxylating) (rxn05417_c), EC 2.3.1.0
   Malonyl-acyl-carrierprotein- + 6-methyl-heptanoyl-ACP => CO2 + ACP + 8-methyl-3-oxo-nonanoyl-ACP  (cytosol)
   Genes: 47715__SBML_DOTjSBML_DOT__peg_._2277 and 47715__SBML_DOTjSBML_DOT__peg_._2282

171. Citramalyl-CoA hydro-lyase (rxn01804_c), EC 4.2.1.56
   Citramalyl-CoA <=> H2O + Itaconyl-CoA  (cytosol)
   Genes: 47715__SBML_DOTjSBML_DOT__peg_._2102

172. isopentadecanoyl-Diacylglycerol kinase (rxn10256_c), EC 2.7.1.107
   ATP + 1,2-Diisopentadecanoyl-sn-glycerol <=> ADP + 1,2-diisopentadecanoyl-sn-glycerol 3-phosphate  (cytosol)
   Genes: 47715__SBML_DOTjSBML_DOT__peg_._152

173. isopentadecanoyl-phosphatidate cytidylyltransferase (rxn10223_c), EC 2.7.7.41
   CTP + 1,2-diisopentadecanoyl-sn-glycerol 3-phosphate <=> PPi + H+ + CDP-1,2-diisopentadecanoylglycerol  (cytosol)
   Genes: 47715__SBML_DOTjSBML_DOT__peg_._1799

174. Biuret amidohydrolase (rxn03848_c), EC 3.5.1.84
   H2O + H+ + Biuret <=> CO2 + NH3 + Urea  (cytosol)
   Genes: 47715__SBML_DOTjSBML_DOT__peg_._2156

175. D-ribose aldose-ketose-isomerase (rxn00798_c), EC 5.3.1.20
   D-Ribose <=> D-Ribulose  (cytosol)
   Genes: 47715__SBML_DOTjSBML_DOT__peg_._1550

176. diacylglycerol kinase (n-C18:1) (rxn08300_c), EC 2.7.1.107
   ATP + 1,2-Diacyl-sn-glycerol dioctadec-11-enoyl <=> ADP + 1,2-dioctadec-11-enoyl-sn-glycerol 3-phosphate  (cytosol)
   Genes: 47715__SBML_DOTjSBML_DOT__peg_._152

177. CDP-diacylglycerol synthetase (n-C18:1) (rxn08312_c), EC 2.7.7.41
   CTP + 1,2-dioctadec-11-enoyl-sn-glycerol 3-phosphate <=> PPi + H+ + CDP-1,2-dioctadec-11-enoylglycerol  (cytosol)
   Genes: 47715__SBML_DOTjSBML_DOT__peg_._1799

178. diacylglycerol kinase (n-C16:0) (rxn08297_c), EC 2.7.1.107
   ATP + 1,2-Diacyl-sn-glycerol dihexadecanoyl <=> ADP + 1,2-dihexadecanoyl-sn-glycerol 3-phosphate  (cytosol)
   Genes: 47715__SBML_DOTjSBML_DOT__peg_._152

179. CDP-diacylglycerol synthetase (n-C16:0) (rxn08309_c), EC 2.7.7.41
   CTP + 1,2-dihexadecanoyl-sn-glycerol 3-phosphate <=> PPi + H+ + CDP-1,2-dihexadecanoylglycerol  (cytosol)
   Genes: 47715__SBML_DOTjSBML_DOT__peg_._1799

180. isopentadecanoyl-lipoteichoic acid synthesis (n=24), unlinked, D-alanine substituted (rxn10322_c)
   24 ATP + 24 D-Alanine + Isopentadecanoyllipoteichoic acid (n=24), linked, unsubstituted => 24 PPi + 24 AMP + 48 H+ + Isopentadecanoyllipoteichoic acid (n=24), linked, D-alanine substituted  (cytosol)
   Genes: 47715__SBML_DOTjSBML_DOT__peg_._2042

181. Undecaprenyl-diphospho-N-acetylmuramoyl-(N-acetylglucosamine)- (rxn03406_c), EC 6.3.1.2
   ATP + NH3 + Undecaprenyl-diphospho-N-acetylmuramoyl-(N-acetylglucosamine)-L-alanyl-D-glutamyl-L-lysyl-D-alanyl-D-alanine => ADP + Phosphate + H+ + Undecaprenyl-diphospho-N-acetylmuramoyl-(N-acetylglucosamine)-L-alanyl-D-glutaminyl-L-lysyl-D-alanyl-D-alanine  (cytosol)
   Genes: 47715__SBML_DOTjSBML_DOT__peg_._978

182. guanylate kinase (GMP:dATP) (rxn09562_c)
   H+ + dATP + GMP <=> GDP + dADP  (cytosol)
   Genes: 47715__SBML_DOTjSBML_DOT__peg_._224

183. rxn03282 (rxn03282_c), EC 1.1.1.1
   NAD + 5beta-Cholestane-3alpha,7alpha,26-triol <=> NADH + H+ + 3alpha,7alpha-Dihydroxy-5beta-cholestan-26-al  (cytosol)
   Genes: 47715__SBML_DOTjSBML_DOT__peg_._1226 or 47715__SBML_DOTjSBML_DOT__peg_._3021

184. Isomaltose 6-alpha-D-glucanohydrolase (rxn01259_c), EC 3.2.1.10
   H2O + Brachiose => 2 D-Glucose  (cytosol)
   Genes: 47715__SBML_DOTjSBML_DOT__peg_._2734 or 47715__SBML_DOTjSBML_DOT__peg_._3018

185. RNA transcription (rxn13784_c)
   => RNA transcription  (cytosol)
   Genes: 47715__SBML_DOTjSBML_DOT__peg_._1024 and 47715__SBML_DOTjSBML_DOT__peg_._1804 and 47715__SBML_DOTjSBML_DOT__peg_._2182 and 47715__SBML_DOTjSBML_DOT__peg_._2183 and 47715__SBML_DOTjSBML_DOT__peg_._2913 and 47715__SBML_DOTjSBML_DOT__peg_._2914 and 47715__SBML_DOTjSBML_DOT__peg_._3046 and 47715__SBML_DOTjSBML_DOT__peg_._319 and 47715__SBML_DOTjSBML_DOT__peg_._988

186. N-Methylhexanamide amidohydrolase (rxn02584_c), EC 3.5.1.39
   H2O + N-Methylhexanamide <=> Methanamine + Hexanoate  (cytosol)
   Genes: 47715__SBML_DOTjSBML_DOT__peg_._1930

187. ATP:[protein]-L-tyrosine O-phosphotransferase (receptor-type) (rxn06181_c), EC 2.7.10.1, 2.7.10.2, 2.7.12.1
   ATP + Protein tyrosine <=> ADP + Protein tyrosine phosphate  (cytosol)
   Genes: 47715__SBML_DOTjSBML_DOT__peg_._199

188. alpha-D-Hexose 1-phosphate 1,6-phosphomutase (rxn02379_c), EC 5.4.2.2
   alpha-D-Hexose 1-phosphate <=> alpha-D-Hexose 6-phosphate  (cytosol)
   Genes: 47715__SBML_DOTjSBML_DOT__peg_._1731

189. isotetradecanoyl-lipoteichoic acid synthesis (n=24), unlinked, D-alanine substituted (rxn10321_c)
   24 ATP + 24 D-Alanine + Isotetradecanoyllipoteichoic acid (n=24), linked, unsubstituted => 24 PPi + 24 AMP + 48 H+ + Isotetradecanoyllipoteichoic acid (n=24), linked, D-alanine substituted  (cytosol)
   Genes: 47715__SBML_DOTjSBML_DOT__peg_._2042

190. aminopeptidase (rxn12643_c), EC 3.4.13.18
   H2O + Ala-Leu => L-Alanine + L-Leucine  (cytosol)
   Genes: 47715__SBML_DOTjSBML_DOT__peg_._1932 or (47715__SBML_DOTjSBML_DOT__peg_._1008 or 47715__SBML_DOTjSBML_DOT__peg_._237)

191. Secondary_alcohol:NAD+ oxidoreductase (rxn05872_c), EC 1.1.1.1
   NAD + Secondary alcohol <=> NADH + H+ + Ketone  (cytosol)
   Genes: 47715__SBML_DOTjSBML_DOT__peg_._1226 or 47715__SBML_DOTjSBML_DOT__peg_._3021

192. myristoyl-lipoteichoic acid synthesis (n=24), linked, glucose substituted (rxn10299_c), EC 2.4.1.52
   24 UDP-glucose + Myristoyllipoteichoic acid (n=24), linked, unsubstituted <=> 24 UDP + Myristoyllipoteichoic acid (n=24), linked, glucose substituted  (cytosol)
   Genes: 47715__SBML_DOTjSBML_DOT__peg_._1011 or 47715__SBML_DOTjSBML_DOT__peg_._1184 or 47715__SBML_DOTjSBML_DOT__peg_._1185 or 47715__SBML_DOTjSBML_DOT__peg_._927 or 47715__SBML_DOTjSBML_DOT__peg_._998

193. FACOAL170(anteiso) (rxn05251_c), EC 6.2.1.3
   ATP + CoA + fa12 => PPi + AMP + fa12coa  (cytosol)
   Genes: 47715__SBML_DOTjSBML_DOT__peg_._873

194. Protein biosynthesis (rxn13782_c)
   => Protein biosynthesis  (cytosol)
   Genes: (47715__SBML_DOTjSBML_DOT__peg_._106 or 47715__SBML_DOTjSBML_DOT__peg_._723) and (47715__SBML_DOTjSBML_DOT__peg_._1366 or 47715__SBML_DOTjSBML_DOT__peg_._653) and (47715__SBML_DOTjSBML_DOT__peg_._1667 or 47715__SBML_DOTjSBML_DOT__peg_._2592) and (47715__SBML_DOTjSBML_DOT__peg_._2484 or 47715__SBML_DOTjSBML_DOT__peg_._911) and (47715__SBML_DOTjSBML_DOT__peg_._260 or 47715__SBML_DOTjSBML_DOT__peg_._2989) and 47715__SBML_DOTjSBML_DOT__peg_._1020 and 47715__SBML_DOTjSBML_DOT__peg_._1064 and 47715__SBML_DOTjSBML_DOT__peg_._1065 and 47715__SBML_DOTjSBML_DOT__peg_._1181 and 47715__SBML_DOTjSBML_DOT__peg_._1469 and 47715__SBML_DOTjSBML_DOT__peg_._1489 and 47715__SBML_DOTjSBML_DOT__peg_._1522 and 47715__SBML_DOTjSBML_DOT__peg_._1566 and 47715__SBML_DOTjSBML_DOT__peg_._1572 and 47715__SBML_DOTjSBML_DOT__peg_._1601 and 47715__SBML_DOTjSBML_DOT__peg_._1794 and 47715__SBML_DOTjSBML_DOT__peg_._1884 and 47715__SBML_DOTjSBML_DOT__peg_._2084 and 47715__SBML_DOTjSBML_DOT__peg_._2085 and 47715__SBML_DOTjSBML_DOT__peg_._2178 and 47715__SBML_DOTjSBML_DOT__peg_._2179 and 47715__SBML_DOTjSBML_DOT__peg_._220 and 47715__SBML_DOTjSBML_DOT__peg_._2371 and 47715__SBML_DOTjSBML_DOT__peg_._238 and 47715__SBML_DOTjSBML_DOT__peg_._240 and 47715__SBML_DOTjSBML_DOT__peg_._2433 and 47715__SBML_DOTjSBML_DOT__peg_._2452 and 47715__SBML_DOTjSBML_DOT__peg_._2492 and 47715__SBML_DOTjSBML_DOT__peg_._2542 and 47715__SBML_DOTjSBML_DOT__peg_._2627 and 47715__SBML_DOTjSBML_DOT__peg_._2642 and 47715__SBML_DOTjSBML_DOT__peg_._2647 and 47715__SBML_DOTjSBML_DOT__peg_._2680 and 47715__SBML_DOTjSBML_DOT__peg_._2682 and 47715__SBML_DOTjSBML_DOT__peg_._2811 and 47715__SBML_DOTjSBML_DOT__peg_._2849 and 47715__SBML_DOTjSBML_DOT__peg_._2850 and 47715__SBML_DOTjSBML_DOT__peg_._2927 and 47715__SBML_DOTjSBML_DOT__peg_._2928 and 47715__SBML_DOTjSBML_DOT__peg_._293 and 47715__SBML_DOTjSBML_DOT__peg_._2960 and 47715__SBML_DOTjSBML_DOT__peg_._3003 and 47715__SBML_DOTjSBML_DOT__peg_._318 and 47715__SBML_DOTjSBML_DOT__peg_._320 and 47715__SBML_DOTjSBML_DOT__peg_._321 and 47715__SBML_DOTjSBML_DOT__peg_._322 and 47715__SBML_DOTjSBML_DOT__peg_._326 and 47715__SBML_DOTjSBML_DOT__peg_._327 and 47715__SBML_DOTjSBML_DOT__peg_._328 and 47715__SBML_DOTjSBML_DOT__peg_._329 and 47715__SBML_DOTjSBML_DOT__peg_._330 and 47715__SBML_DOTjSBML_DOT__peg_._331 and 47715__SBML_DOTjSBML_DOT__peg_._332 and 47715__SBML_DOTjSBML_DOT__peg_._333 and 47715__SBML_DOTjSBML_DOT__peg_._334 and 47715__SBML_DOTjSBML_DOT__peg_._335 and 47715__SBML_DOTjSBML_DOT__peg_._336 and 47715__SBML_DOTjSBML_DOT__peg_._337 and 47715__SBML_DOTjSBML_DOT__peg_._338 and 47715__SBML_DOTjSBML_DOT__peg_._339 and 47715__SBML_DOTjSBML_DOT__peg_._340 and 47715__SBML_DOTjSBML_DOT__peg_._341 and 47715__SBML_DOTjSBML_DOT__peg_._342 and 47715__SBML_DOTjSBML_DOT__peg_._343 and 47715__SBML_DOTjSBML_DOT__peg_._344 and 47715__SBML_DOTjSBML_DOT__peg_._345 and 47715__SBML_DOTjSBML_DOT__peg_._392 and 47715__SBML_DOTjSBML_DOT__peg_._576 and 47715__SBML_DOTjSBML_DOT__peg_._580 and 47715__SBML_DOTjSBML_DOT__peg_._833 and 47715__SBML_DOTjSBML_DOT__peg_._859 and 47715__SBML_DOTjSBML_DOT__peg_._860 and 47715__SBML_DOTjSBML_DOT__peg_._861 and 47715__SBML_DOTjSBML_DOT__peg_._985 and 47715__SBML_DOTjSBML_DOT__peg_._986

195. D-Mannitol-1-phosphate:NAD+ 5-oxidoreductase (rxn00546_c), EC 1.1.1.17
   NAD + D-mannitol-1-phosphate <=> NADH + H+ + D-fructose-6-phosphate  (cytosol)
   Genes: 47715__SBML_DOTjSBML_DOT__peg_._1691 or 47715__SBML_DOTjSBML_DOT__peg_._1691

196. ITP:D-fructose-6-phosphate 1-phosphotransferase (rxn00557_c), EC 2.7.1.11
   ITP + D-fructose-6-phosphate <=> H+ + IDP + D-fructose-1,6-bisphosphate  (cytosol)
   Genes: 47715__SBML_DOTjSBML_DOT__peg_._398

197. UTP:D-fructose-6-phosphate 1-phosphotransferase (rxn00556_c), EC 2.7.1.11
   UTP + D-fructose-6-phosphate <=> UDP + H+ + D-fructose-1,6-bisphosphate  (cytosol)
   Genes: 47715__SBML_DOTjSBML_DOT__peg_._398

198. ADP:D-fructose-6-phosphate 1-phosphotransferase (rxn04043_c), EC 2.7.1.146
   ADP + D-fructose-6-phosphate <=> AMP + 2 H+ + D-fructose-1,6-bisphosphate  (cytosol)
   Genes: 47715__SBML_DOTjSBML_DOT__peg_._1431